Cardiolipin Biosynthesis CL(10:0/21:0/i-21:0/i-21:0) (SMP0179090)

Organism: Homo sapiens
Category: Metabolite Pathway / Metabolic

Description
Cardiolipin (CL) is an important component of the inner mitochondrial membrane where it constitutes about 20% of the total lipid composition. It is essential for the optimal function of numerous enzymes that are involved in mitochondrial energy metabolism (Wikipedia). Cardiolipin biosynthesis occurs mainly in the mitochondria, but there also exists an alternative synthesis route for CDP-diacylglycerol that takes place in the endoplasmic reticulum. This second route may supplement this pathway. All membrane-localized enzymes are coloured dark green in the image. First, dihydroxyacetone phosphate (or glycerone phosphate) from glycolysis is used by the cytosolic enzyme glycerol-3-phosphate dehydrogenase [NAD(+)] to synthesize sn-glycerol 3-phosphate. Second, the mitochondrial outer membrane enzyme glycerol-3-phosphate acyltransferase esterifies an acyl-group to the sn-1 position of sn-glycerol 3-phosphate to form 1-acyl-sn-glycerol 3-phosphate (lysophosphatidic acid or LPA). Third, the enzyme 1-acyl-sn-glycerol-3-phosphate acyltransferase converts LPA into phosphatidic acid (PA or 1,2-diacyl-sn-glycerol 3-phosphate) by esterifying an acyl-group to the sn-2 position of the glycerol backbone. PA is then transferred to the inner mitochondrial membrane to continue cardiolipin synthesis. Fourth, magnesium-dependent phosphatidate cytidylyltransferase catalyzes the conversion of PA into CDP-diacylglycerol. Fifth, CDP-diacylglycerol--glycerol-3-phosphate 3-phosphatidyltransferase synthesizes phosphatidylglycerophosphate (PGP). Sixth, phosphatidylglycerophosphatase and protein-tyrosine phosphatase dephosphorylates PGP to form phosphatidylglycerol (PG). Last, cardiolipin synthase catalyzes the synthesis of cardiolipin by transferring a phosphatidyl group from a second CDP-diacylglycerol to PG. It requires a divalent metal cation cofactor.

Reactions among these elements
1. Dihydroxyacetone phosphate + NADH => Glycerol 3-phosphate + NAD; enzyme: Glycerol-3-phosphate dehydrogenase [NAD(+)], cytoplasmic (GPD1)
2. Decanoyl-CoA + Glycerol 3-phosphate => Coenzyme A + LysoPA(10:0/0:0); enzyme: Glycerol-3-phosphate acyltransferase (GPAM), glycerol-3-phosphate acyltransferase
3. LysoPA(10:0/0:0) + Heneicosanoyl-CoA => Coenzyme A + PA(10:0/21:0); enzyme: 1-Acyl-sn-glycerol-3-phosphate acyltransferase epsilon

Proteins
Glycerol-3-phosphate dehydrogenase [NAD(+)], cytoplasmic (GPD1, P21695); 1-Acyl-sn-glycerol-3-phosphate acyltransferase epsilon (AGPAT5, Q9NUQ2); Phosphatidate cytidylyltransferase 2 (CDS2, O95674); CDP-diacylglycerol--glycerol-3-phosphate 3-phosphatidyltransferase, mitochondrial (PGS1, Q32NB8); Phosphatidylglycerophosphatase and protein-tyrosine phosphatase 1 (PTPMT1, Q8WUK0); Cardiolipin synthase (CRLS1, Q9UJA2); Glycerol-3-phosphate acyltransferase

Genes in the diagram
GPAM

Metabolites
CDP-DG(i-21:0/i-21:0); Coenzyme A; Cytidine monophosphate; Cytidine triphosphate; Decanoyl-CoA; Dihydroxyacetone phosphate; Glycerol 3-phosphate; Heneicosanoyl-CoA; Hydrogen Ion; LysoPA(10:0/0:0); NAD; NADH; PA(10:0/21:0); PG(16:0/16:0); Phosphate; Pyrophosphate; Water

References
PMID 16678169, PMID 21173190, PMID 22409430, PMID 18238778, PMID 16460752, PMID 24549054, PMID 7772607, PMID 14702039, PMID 17974005